EMBL GEMs Clostridium senegalense JC122 type strain JC122: Membrane Lipid Metabolism
Organism: Clostridium senegalense JC122 type strain JC122
45 reactions and 16 genes.
The model file names no subsystems; reactions are grouped by the subsystem or pathway that their identifiers have in BiGG, VMH, KEGG or MetaCyc, so a group may be only a fragment of its pathway.

- Butanoyl-CoA + FAD <=> Crotonoyl-CoA + FADH2 in the cytosol. Acyl-CoA dehydrogenase (butanoyl-CoA) (EC 1.3.99.3), encoded by WP_010297285.1.
- (S)-3-Hydroxybutanoyl-CoA <=> Crotonoyl-CoA + H2O in the cytosol. 3-hydroxyacyl-CoA dehydratase (3-hydroxybutanoyl-CoA) (EC 4.2.1.55), encoded by WP_010293623.1.
- FAD + Hexanoyl-CoA (n-C6:0CoA) <=> FADH2 + Trans-Hex-2-enoyl-CoA in the cytosol. Acyl-CoA dehydrogenase (hexanoyl-CoA) (EC 1.3.99.3), encoded by WP_010297285.1.
- (S)-3-Hydroxyhexanoyl-CoA <=> H2O + Trans-Hex-2-enoyl-CoA in the cytosol. 3-hydroxyacyl-CoA dehydratase (3-hydroxyhexanoyl-CoA) (EC 4.2.1.74), encoded by WP_010293623.1.
- FAD + Octanoyl-CoA (n-C8:0CoA) <=> FADH2 + Trans-Oct-2-enoyl-CoA in the cytosol. Acyl-CoA dehydrogenase (octanoyl-CoA) (EC 1.3.99.3), encoded by WP_010297285.1.
- (S)-3-Hydroxyoctanoyl-CoA <=> H2O + Trans-Oct-2-enoyl-CoA in the cytosol. 3-hydroxyacyl-CoA dehydratase (3-hydroxyoctanoyl-CoA) (EC 4.2.1.74), encoded by WP_010293623.1.
- Decanoyl-CoA (n-C10:0CoA) + FAD <=> Trans-Dec-2-enoyl-CoA + FADH2 in the cytosol. Acyl-CoA dehydrogenase (decanoyl-CoA) (EC 1.3.99.3), encoded by WP_010297285.1.
- (S)-3-Hydroxydecanoyl-CoA <=> Trans-Dec-2-enoyl-CoA + H2O in the cytosol. 3-hydroxyacyl-CoA dehydratase (3-hydroxydecanoyl-CoA) (EC 4.2.1.74), encoded by WP_010293623.1.
- Dodecanoyl-CoA (n-C12:0CoA) + FAD => Trans-Dodec-2-enoyl-CoA + FADH2 in the cytosol. Acyl-CoA dehydrogenase (dodecanoyl-CoA) (EC 1.3.99.3), encoded by WP_010297285.1.
- (S)-3-Hydroxydodecanoyl-CoA <=> Trans-Dodec-2-enoyl-CoA + H2O in the cytosol. 3-hydroxyacyl-CoA dehydratase (3-hydroxydodecanoyl-CoA) (EC 4.2.1.74), encoded by WP_010293623.1.
- FAD + Tetradecanoyl-CoA (n-C14:0CoA) <=> FADH2 + Trans-Tetradec-2-enoyl-CoA in the cytosol. Acyl-CoA dehydrogenase (tetradecanoyl-CoA) (EC 1.3.99.3), encoded by WP_010297285.1.
- Tetradecenoyl-CoA (n-C14:1CoA) <=> Trans-Tetradec-2-enoyl-CoA in the cytosol. 3-cis-2-trans-enoyl-CoA isomerase (EC 5.3.3.8), encoded by WP_010293623.1 or WP_081496244.1.
- (S)-3-Hydroxytetradecanoyl-CoA <=> H2O + Trans-Tetradec-2-enoyl-CoA in the cytosol. 3-hydroxyacyl-CoA dehydratase (3-hydroxytetradecanoyl-CoA) (EC 4.2.1.74), encoded by WP_010293623.1.
- FAD + Stearoyl-CoA (n-C18:0CoA) <=> FADH2 + Trans-Octadec-2-enoyl-CoA in the cytosol. Acyl-CoA dehydrogenase (octadecanoyl-CoA), encoded by WP_010297285.1.
- Octadecenoyl-CoA (n-C18:1CoA) <=> Trans-Octadec-2-enoyl-CoA in the cytosol. 3-cis-2-trans-enoyl-CoA isomerase (EC 5.3.3.8), encoded by WP_010293623.1 or WP_081496244.1.
- (S)-3-Hydroxyoctadecanoyl-CoA <=> H2O + Trans-Octadec-2-enoyl-CoA in the cytosol. 3-hydroxyacyl-CoA dehydratase (3-hydroxyoctadecanoyl-CoA) (EC 4.2.1.134), encoded by WP_010293623.1.
- Hexadecenoyl-CoA (n-C16:1CoA) <=> Trans-Hexadec-2-enoyl-CoA in the cytosol. 3-cis-2-trans-enoyl-CoA isomerase (EC 5.3.3.8), encoded by WP_010293623.1 or WP_081496244.1.
- FAD + Palmitoyl-CoA (n-C16:0CoA) <=> FADH2 + Trans-Hexadec-2-enoyl-CoA in the cytosol. Acyl-CoA dehydrogenase (hexadecanoyl-CoA) (EC 1.3.99.3), encoded by WP_010297285.1.
- (S)-3-Hydroxyhexadecanoyl-CoA <=> H2O + Trans-Hexadec-2-enoyl-CoA in the cytosol. 3-hydroxyacyl-CoA dehydratase (3-hydroxyhexadecanoyl-CoA) (EC 4.2.1.74), encoded by WP_010293623.1.
- 2 Acetyl-CoA <=> Acetoacetyl-CoA + CoA in the cytosol. Acetyl-CoA C-acetyltransferase (EC 2.3.1.9), encoded by WP_010293185.1.
- Acetoacetyl-CoA + H+ + NADH <=> (S)-3-Hydroxybutanoyl-CoA + NAD+ in the cytosol. 3-hydroxyacyl-CoA dehydrogenase (acetoacetyl-CoA) (EC 1.1.1.35), encoded by WP_010293619.1.
- (S)-3-Hydroxybutanoyl-CoA + NAD+ => Acetoacetyl-CoA + H+ + NADH in the cytosol. 3-hydroxyacyl-CoA dehydrogenase (acetoacetyl-CoA) (EC 1.1.1.35), encoded by WP_081496244.1.
- Acetyl-CoA + Butanoyl-CoA <=> 3-Oxohexanoyl-CoA + CoA in the cytosol. Acetyl-CoA C-acyltransferase (butanoyl-CoA) (r) (EC 2.3.1.9), encoded by WP_010293185.1.
- 3-Oxohexanoyl-CoA + H+ + NADH <=> (S)-3-Hydroxyhexanoyl-CoA + NAD+ in the cytosol. 3-hydroxyacyl-CoA dehydrogenase (3-oxohexanoyl-CoA) (EC 1.1.1.35), encoded by WP_010293619.1.
- (S)-3-Hydroxyhexanoyl-CoA + NAD+ => 3-Oxohexanoyl-CoA + H+ + NADH in the cytosol. 3-hydroxyacyl-CoA dehydrogenase (3-oxohexanoyl-CoA) (EC 1.1.1.35), encoded by WP_081496244.1.
- Acetyl-CoA + Dodecanoyl-CoA (n-C12:0CoA) <=> 3-Oxotetradecanoyl-CoA + CoA in the cytosol. Acetyl-CoA C-acyltransferase (dodecanoyl-CoA) (r) (EC 2.3.1.9), no gene assigned.
- 3-Oxotetradecanoyl-CoA + H+ + NADH <=> (S)-3-Hydroxytetradecanoyl-CoA + NAD+ in the cytosol. 3-hydroxyacyl-CoA dehydrogenase (3-oxotetradecanoyl-CoA) (EC 1.1.1.35), encoded by WP_010293619.1.
- (S)-3-Hydroxytetradecanoyl-CoA + NAD+ => 3-Oxotetradecanoyl-CoA + H+ + NADH in the cytosol. 3-hydroxyacyl-CoA dehydrogenase (3-oxotetradecanoyl-CoA) (EC 1.1.1.35), encoded by WP_081496244.1.
- Acetyl-CoA + Tetradecanoyl-CoA (n-C14:0CoA) <=> 3-Oxohexadecanoyl-CoA + CoA in the cytosol. Acetyl-CoA C-acyltransferase (tetradecanoyl-CoA) (r) (EC 2.3.1.9), no gene assigned.
- 3-Oxohexadecanoyl-CoA + H+ + NADH <=> (S)-3-Hydroxyhexadecanoyl-CoA + NAD+ in the cytosol. 3-hydroxyacyl-CoA dehydrogenase (3-oxohexadecanoyl-CoA) (EC 1.1.1.35), encoded by WP_010293619.1.
- (S)-3-Hydroxyhexadecanoyl-CoA + NAD+ => 3-Oxohexadecanoyl-CoA + H+ + NADH in the cytosol. 3-hydroxyacyl-CoA dehydrogenase (3-oxohexadecanoyl-CoA) (EC 1.1.1.35), encoded by WP_081496244.1.
- 3-Oxooctadecanoyl-CoA + CoA <=> Acetyl-CoA + Palmitoyl-CoA (n-C16:0CoA) in the cytosol. Acetyl-CoA acyltransferase (hexadecanoyl-CoA), (r), no gene assigned.
- Acetyl-CoA + ATP + Bicarbonate => ADP + H+ + Malonyl-CoA + Phosphate in the cytosol. Acetyl-CoA carboxylase (EC 6.4.1.2), encoded by (WP_010297681.1 and WP_010297685.1) or (WP_010298203.1 and WP_010298207.1 and WP_010298208.1 and WP_010298211.1).
- Acyl carrier protein + Malonyl-CoA <=> CoA + Malonyl-[acyl-carrier protein] in the cytosol. Malonyl-CoA-ACP transacylase (EC 2.3.1.86), encoded by WP_010292791.1 and WP_010298219.1.
- Acetyl-ACP + H+ + Malonyl-[acyl-carrier protein] => Acyl carrier protein + Acetoacetyl-ACP + CO2 in the cytosol. Beta-ketoacyl-ACP synthase (EC 2.3.1.86), encoded by WP_010294392.1 or WP_010298214.1.
- Acyl carrier protein + Acetyl-CoA <=> Acetyl-ACP + CoA in the cytosol. Acetyl-CoA ACP transacylase (EC 2.3.1.86), encoded by WP_010294392.1 or (WP_010292791.1 and WP_042316950.1).
- Acetyl-CoA + H+ + Malonyl-[acyl-carrier protein] => Acetoacetyl-ACP + CO2 + CoA in the cytosol. Beta-ketoacyl-ACP synthase (2) (EC 2.3.1.180), encoded by WP_010294392.1 or WP_042316950.1.
- 3-Oxooctanoyl-CoA + H+ + NADH <=> (S)-3-Hydroxyoctanoyl-CoA + NAD+ in the cytosol. 3-hydroxyacyl-CoA dehydrogenase (3-oxooctanoyl-CoA) (EC 1.1.1.35), encoded by WP_010293619.1.
- (S)-3-Hydroxyoctanoyl-CoA + NAD+ => 3-Oxooctanoyl-CoA + H+ + NADH in the cytosol. 3-hydroxyacyl-CoA dehydrogenase (3-oxooctanoyl-CoA) (EC 1.1.1.35), encoded by WP_081496244.1.
- 3-Oxodecanoyl-CoA + H+ + NADH <=> (S)-3-Hydroxydecanoyl-CoA + NAD+ in the cytosol. 3-hydroxyacyl-CoA dehydrogenase (3-oxodecanoyl-CoA) (EC 1.1.1.35), encoded by WP_010293619.1.
- (S)-3-Hydroxydecanoyl-CoA + NAD+ => 3-Oxodecanoyl-CoA + H+ + NADH in the cytosol. 3-hydroxyacyl-CoA dehydrogenase (3-oxodecanoyl-CoA) (EC 1.1.1.35), encoded by WP_081496244.1.
- 3-Oxododecanoyl-CoA + H+ + NADH <=> (S)-3-Hydroxydodecanoyl-CoA + NAD+ in the cytosol. 3-hydroxyacyl-CoA dehydrogenase (3-oxododecanoyl-CoA) (EC 1.1.1.35), encoded by WP_010293619.1.
- (S)-3-Hydroxydodecanoyl-CoA + NAD+ => 3-Oxododecanoyl-CoA + H+ + NADH in the cytosol. 3-hydroxyacyl-CoA dehydrogenase (3-oxododecanoyl-CoA) (EC 1.1.1.35), encoded by WP_081496244.1.
- 3-Oxooctadecanoyl-CoA + H+ + NADH <=> (S)-3-Hydroxyoctadecanoyl-CoA + NAD+ in the cytosol. 3-hydroxyacyl-CoA dehydrogenase (3-oxooctadecanoyl-CoA), peroxisomal (EC 1.1.1.35), encoded by WP_010293619.1.
- (S)-3-Hydroxyoctadecanoyl-CoA + NAD+ => 3-Oxooctadecanoyl-CoA + H+ + NADH in the cytosol. 3-hydroxyacyl-CoA dehydrogenase (3-oxooctadecanoyl-CoA) (EC 1.1.1.35), encoded by WP_081496244.1.